A KEGG organism pathway
Organism: Anaplasma marginale Gypsy Plains (Prokaryotes > Bacteria > Alphaproteobacteria > Anaplasma)
The steps and any description are KEGG's general ones. This genome's genes are matched to them by orthology.

## Reactions
- L-Aspartate => 4-Phospho-L-aspartate. ATP + L-Aspartate <=> ADP + 4-Phospho-L-aspartate (R00480, EC 2.7.2.4). Catalysed by aspartate kinase: U128_03935.
- Glycine <=> L-Serine. 5,10-Methylenetetrahydrofolate + Glycine + H2O <=> Tetrahydrofolate + L-Serine (R00945, EC 2.1.2.1). Catalysed by glycine hydroxymethyltransferase: U128_00600.
- Dihydrolipoylprotein => Lipoylprotein. Dihydrolipoylprotein + NAD+ <=> Lipoylprotein + NADH + H+ (R03815, EC 1.8.1.4). Catalysed by dihydrolipoyl dehydrogenase: U128_00785, U128_03080.
- Glycine => 5-Aminolevulinate. Succinyl-CoA + Glycine <=> 5-Aminolevulinate + CoA + CO2 (R00830, EC 2.3.1.37). Catalysed by 5-aminolevulinate synthase: U128_04670.
- L-Serine => Phosphatidylserine. CDP-diacylglycerol + L-Serine <=> CMP + Phosphatidylserine (R01800, EC 2.7.8.8). Catalysed by CDP-diacylglycerol---serine O-phosphatidyltransferase: U128_01770.
- 2-Phospho-D-glycerate <=> 3-Phospho-D-glycerate (R01518, EC 5.4.2.12). Catalysed by 2,3-bisphosphoglycerate-independent phosphoglycerate mutase: U128_03095.

This pathway is Glycine, serine and threonine metabolism - Anaplasma marginale Gypsy Plains.
KEGG pathway amp00260
Class: Metabolism > Amino acid metabolism
